Path2Models BMID000000140669: Glyoxylate and dicarboxylate metabolism
Organism: Acaryochloris marina (strain MBIC 11017)
26 reactions and 51 genes.
The model assigns no subsystems; reactions are grouped by the KEGG pathway of their KEGG reaction, so a group may be only a fragment of its pathway. Arrows are two-way because the pipeline did not curate directions.

reaction | equation | compartment | EC | gene rule | PMID
isocitrate hydro-lyase (cis-aconitate-forming) | H2O + cis-aconitate(3-) ⇌ isocitrate(3-) | intracellular | 4.2.1.3 | AM1_1630 | -
citrate hydro-lyase (cis-aconitate-forming) | H2O + cis-aconitate(3-) ⇌ citrate | intracellular | 4.2.1.3, 4.2.1.4 | AM1_1630 or MetaCyc_GCZJ_1620_MONOMER | -
acetyl-CoA:oxaloacetate C-acetyltransferase (thioester-hydrolysing) | H2O + acetyl-CoA(4-) + oxaloacetate ⇌ H(+) + CoA + citrate | intracellular | 2.3.3.1, 2.3.3.3, 4.1.3.7 | AM1_2157 or MetaCyc_GCZJ_2147_MONOMER or MetaCyc_GCZJ_3989_MONOMER | -
L-Glutamate:ammonia ligase (ADP-forming) | H(+) + L-glutamine zwitterion + ADP + phosphate ⇌ NH4(+) + ATP + L-glutamate | intracellular | 6.3.1.2 | AM1_0336 or AM1_1497 or AM1_0365 or MetaCyc_GCZJ_331_MONOMER or MetaCyc_GCZJ_1487_MONOMER | -
Glycine:2-oxoglutarate aminotransferase | 2-oxoglutarate + glycine ⇌ glyoxylate + L-glutamate | intracellular | 2.6.1.4, 2.6.1.44 | AM1_2262 | -
L-glutamate:ferredoxin oxidoreductase (transaminating) | 2 H(+) + 2 reduced ferredoxin + 2-oxoglutarate + L-glutamine zwitterion ⇌ 2 oxidized ferredoxin + 2 L-glutamate | intracellular | 1.4.7.1 | AM1_1662 or AM1_6366 or MetaCyc_GCZJ_1652_MONOMER or MetaCyc_GCZJ_6351_MONOMER | -
L-Serine:glyoxylate aminotransferase | L-serine + glyoxylate ⇌ glycine + 3-hydroxypyruvate | intracellular | 2.6.1.45 | AM1_2262 or AM1_1938 or MetaCyc_GCZJ_846_MONOMER | -
5,10-Methylenetetrahydrofolate:glycine hydroxymethyltransferase | (6R)-5,10-methylenetetrahydrofolate + H2O + glycine ⇌ L-serine + (6S)-5,6,7,8-tetrahydrofolate | intracellular | 2.1.2.1 | AM1_1938 or AM1_1532 or MetaCyc_GCZJ_1929_MONOMER | -
10-Formyltetrahydrofolate amidohydrolase | H2O + 10-formyltetrahydrofolate(2-) ⇌ H(+) + formate + (6S)-5,6,7,8-tetrahydrofolate | intracellular | 3.5.1.10 | AM1_4512 or MetaCyc_GCZJ_4498_MONOMER | -
N-Formyl-L-aspartate amidohydrolase | H2O + N-formyl-L-aspartate(2-) ⇌ formate + L-aspartate(1-) | intracellular | 3.5.1.15, 3.5.1.8 | AM1_5959 | -
Formamide amidohydrolase | formamide + H2O ⇌ NH4(+) + formate | intracellular | 3.5.1.49 | AM1_5994 or AM1_B0119 or MetaCyc_GCZJ_6906_MONOMER or MetaCyc_GCZJ_5980_MONOMER | -
Formate:NAD+ oxidoreductase | formate + NAD(+) ⇌ NADH(2-) + CO(2) | intracellular | 1.2.1.2 | MetaCyc_GCZJ_7716_MONOMER | -
glycine synthase | glycine + (6S)-5,6,7,8-tetrahydrofolate + NAD(+) ⇌ NADH(2-) + CO(2) + NH4(+) + (6R)-5,10-methylenetetrahydrofolate | intracellular | 1.4.4.2, 1.8.1.4, 2.1.2.10 | AM1_1531 or AM1_1532 or MetaCyc_GCZJ_5941_MONOMER | -
(S)-malate:NAD+ oxidoreductase | H(+) + NADH(2-) + oxaloacetate ⇌ NAD(+) + (S)-malate | intracellular | 1.1.1.299, 1.1.1.37, 1.1.1.38 | AM1_2135 | -
acetyl-CoA:glyoxylate C-acetyltransferase (thioester-hydrolysing, carboxymethyl-forming) | H2O + acetyl-CoA(4-) + glyoxylate ⇌ H(+) + CoA + (S)-malate | intracellular | 2.3.3.9, 4.1.3.2 | - | -
Glycolate:NAD+ oxidoreductase | H(+) + NADH(2-) + glyoxylate ⇌ glycolate + NAD(+) | intracellular | 1.1.1.26, 1.1.1.29, 1.1.1.79 | AM1_1070 or AM1_2743 or AM1_2744 | -
Glycolate:oxygen 2-oxidoreductase | hydrogen peroxide + glyoxylate ⇌ glycolate + dioxygen | intracellular | 1.1.3.-, 1.1.3.15 | AM1_1070 or AM1_2743 or AM1_2744 or MetaCyc_GCZJ_1060_MONOMER | -
2-Phosphoglycolate phosphohydrolase | H2O + 2-phosphonatoglycolate(3-) ⇌ glycolate + phosphate | intracellular | 3.1.3.18 | AM1_0427 or AM1_1427 or AM1_2384 or AM1_5703 or MetaCyc_GCZJ_1417_MONOMER or MetaCyc_GCZJ_2374_MONOMER | -
glycolate:NADP+ oxidoreductase | H(+) + NADPH + glyoxylate ⇌ glycolate + NADP(+) | intracellular | 1.1.1.26, 1.1.1.79 | AM1_1070 or AM1_2743 or AM1_2744 | -
glycolate:acceptor 2-oxidoreductase | AH2 + glyoxylate ⇌ glycolate + an oxidized electron acceptor | intracellular | 1.1.99.14 | AM1_1070 or AM1_2743 or AM1_2744 or MetaCyc_GCZJ_1060_MONOMER or MetaCyc_GCZJ_2732_MONOMER or MetaCyc_GCZJ_2733_MONOMER | -
D-Ribulose 1,5-bisphosphate oxygenase | 2 H(+) + 3-phospho-D-glycerate + 2-phosphonatoglycolate(3-) ⇌ D-ribulose 1,5-bisphosphate(4-) + dioxygen | intracellular | 4.1.1.-, 4.1.1.39 | AM1_1783 or AM1_1785 or AM1_1706 or MetaCyc_GCZJ_1774_MONOMER or MetaCyc_GCZJ_1776_MONOMER | -
hydrogen-peroxide:hydrogen-peroxide oxidoreductase | 2 H2O + dioxygen ⇌ 2 hydrogen peroxide | intracellular | 1.11.1.21, 1.11.1.6 | MetaCyc_GCZJ_3703_MONOMER | -
D-Glycerate:NAD+ 2-oxidoreductase | H(+) + NADH(2-) + 3-hydroxypyruvate ⇌ D-glycerate + NAD(+) | intracellular | 1.1.1.26, 1.1.1.29, 1.1.1.79, 1.1.1.81 | MetaCyc_GCZJ_1264_MONOMER | -
ATP:(R)-glycerate 3-phosphotransferase | H(+) + 3-phospho-D-glycerate + ADP ⇌ D-glycerate + ATP | intracellular | 2.7.1.31 | AM1_2113 | -
4-hydroxy-2-oxoglutarate glyoxylate-lyase (pyruvate-forming) | pyruvate + glyoxylate ⇌ 4-hydroxy-2-oxoglutarate(2-) | intracellular | 4.1.1.3, 4.1.2.14, 4.1.3.16 | AM1_4889 | -
(3R)-3-Hydroxybutanoyl-CoA hydro-lyase | H2O + crotonoyl-CoA(4-) ⇌ (R)-3-hydroxybutanoyl-CoA(4-) | intracellular | 1.1.1.36, 4.2.1.55 | - | -